Terpenoid backbone biosynthesis - Enterobacter cloacae ECNIH4
KEGG pathway ecln00900
Organism: Enterobacter cloacae ECNIH4 (Prokaryotes > Bacteria > Enterobacteria > Enterobacter)
Genes are placed on KEGG's reference pathway by orthology. The organism may not use every step.
Class: Metabolism > Metabolism of terpenoids and polyketides

Terpenoids, also known as isoprenoids, are a large class of natural products consisting of isoprene (C5) units. There are two biosynthetic pathways, the mevalonate pathway and the non-mevalonate pathway or the MEP/DOXP pathway, for the terpenoid building blocks: isopentenyl diphosphate (IPP) and dimethylallyl diphosphate (DMAPP). The action of prenyltransferases then generates higher-order building blocks: geranyl diphosphate (GPP), farsenyl diphosphate (FPP), and geranylgeranyl diphosphate (GGPP), which are the precursors of monoterpenoids (C10), sesquiterpenoids (C15), and diterpenoids (C20), respectively. Condensation of these building blocks gives rise to the precursors of sterols (C30) and carotenoids (C40). The MEP/DOXP pathway is absent in higher animals and fungi, but in green plants the MEP/DOXP and mevalonate pathways co-exist in separate cellular compartments. The MEP/DOXP pathway, operating in the plastids, is responsible for the formation of essential oil monoterpenes and linalyl acetate, some sesquiterpenes, diterpenes, and carotenoids and phytol. The mevalonate pathway, operating in the cytosol, gives rise to triterpenes, sterols, and most sesquiterpenes.

C5 isoprenoid biosynthesis, non-mevalonate pathway (module M00096, complete in this genome):
1) D-Glyceraldehyde 3-phosphate + Pyruvate <=> 1-Deoxy-D-xylulose 5-phosphate. Pyruvate + D-Glyceraldehyde 3-phosphate <=> 1-Deoxy-D-xylulose 5-phosphate + CO2 (R05636, EC 2.2.1.7). Catalysed by 1-deoxy-D-xylulose-5-phosphate synthase: ECNIH4_17665.
2) 1-Deoxy-D-xylulose 5-phosphate => 2-C-Methyl-D-erythritol 4-phosphate. 2-C-Methyl-D-erythritol 4-phosphate + NADP+ <=> 1-Deoxy-D-xylulose 5-phosphate + NADPH + H+ (R05688, EC 1.1.1.267). Catalysed by 1-deoxy-D-xylulose-5-phosphate reductoisomerase: ECNIH4_18675.
3) 2-C-Methyl-D-erythritol 4-phosphate => 4-(Cytidine 5'-diphospho)-2-C-methyl-D-erythritol. 2-C-Methyl-D-erythritol 4-phosphate + CTP <=> 4-(Cytidine 5'-diphospho)-2-C-methyl-D-erythritol + Diphosphate (R05633, EC 2.7.7.60). Catalysed by 2-C-methyl-D-erythritol 4-phosphate cytidylyltransferase: ECNIH4_04965.
4) 4-(Cytidine 5'-diphospho)-2-C-methyl-D-erythritol => 2-Phospho-4-(cytidine 5'-diphospho)-2-C-methyl-D-erythritol. 4-(Cytidine 5'-diphospho)-2-C-methyl-D-erythritol + ATP <=> 2-Phospho-4-(cytidine 5'-diphospho)-2-C-methyl-D-erythritol + ADP (R05634, EC 2.7.1.148). Catalysed by 4-diphosphocytidyl-2-C-methyl-D-erythritol kinase: ECNIH4_09965.
5) 2-Phospho-4-(cytidine 5'-diphospho)-2-C-methyl-D-erythritol => 2-C-Methyl-D-erythritol 2,4-cyclodiphosphate. 2-Phospho-4-(cytidine 5'-diphospho)-2-C-methyl-D-erythritol <=> 2-C-Methyl-D-erythritol 2,4-cyclodiphosphate + CMP (R05637, EC 4.6.1.12). Catalysed by 2-C-methyl-D-erythritol 2,4-cyclodiphosphate synthase: ispF (ECNIH4_04970).
6) 2-C-Methyl-D-erythritol 2,4-cyclodiphosphate => 1-Hydroxy-2-methyl-2-butenyl 4-diphosphate. 2-C-Methyl-D-erythritol 2,4-cyclodiphosphate + 2 Reduced ferredoxin <=> 1-Hydroxy-2-methyl-2-butenyl 4-diphosphate + H2O + 2 Oxidized ferredoxin (R08689, EC 1.17.7.1). Catalysed by (E)-4-hydroxy-3-methylbut-2-enyl-diphosphate synthase: ECNIH4_06300. Alternatively: 1-Hydroxy-2-methyl-2-butenyl 4-diphosphate + H2O + Oxidized flavodoxin <=> 2-C-Methyl-D-erythritol 2,4-cyclodiphosphate + Reduced flavodoxin (R10859, EC 1.17.7.3). Catalysed by (E)-4-hydroxy-3-methylbut-2-enyl-diphosphate synthase: ECNIH4_06300.
7) 1-Hydroxy-2-methyl-2-butenyl 4-diphosphate => Isopentenyl diphosphate. 1-Hydroxy-2-methyl-2-butenyl 4-diphosphate + 2 Reduced ferredoxin + 2 H+ <=> Isopentenyl diphosphate + 2 Oxidized ferredoxin + H2O (R05884, EC 1.17.7.4). Catalysed by 4-hydroxy-3-methylbut-2-en-1-yl diphosphate reductase: ispH (ECNIH4_19405).
8) Isopentenyl diphosphate <=> Dimethylallyl diphosphate (R01123, EC 5.3.3.2). Catalysed by isopentenyl-diphosphate Delta-isomerase: ECNIH4_04490.

C10-C20 isoprenoid biosynthesis, bacteria (module M00364, complete in this genome):
1) Dimethylallyl diphosphate + Isopentenyl diphosphate => Geranyl diphosphate. Dimethylallyl diphosphate + Isopentenyl diphosphate <=> Diphosphate + Geranyl diphosphate (R01658, EC 2.5.1.1). Catalysed by farnesyl diphosphate synthase: ECNIH4_17660.
2) Geranyl diphosphate + Isopentenyl diphosphate => trans,trans-Farnesyl diphosphate. Geranyl diphosphate + Isopentenyl diphosphate <=> Diphosphate + trans,trans-Farnesyl diphosphate (R02003, EC 2.5.1.10). Catalysed by farnesyl diphosphate synthase: ECNIH4_17660.
3) trans,trans-Farnesyl diphosphate + Isopentenyl diphosphate => Geranylgeranyl diphosphate. Reaction R02061. No gene is listed for this step.

Further reactions:
* Acetyl-CoA <=> Acetoacetyl-CoA. 2 Acetyl-CoA <=> CoA + Acetoacetyl-CoA (R00238, EC 2.3.1.9). Catalysed by acetyl-CoA C-acetyltransferase: ECNIH4_13440, ECNIH4_04585.
* trans-Anhydromevalonate 5-phosphate => Isopentenyl phosphate. trans-Anhydromevalonate 5-phosphate <=> Isopentenyl phosphate + CO2 (R12895, EC 4.1.1.126). Catalysed by flavin prenyltransferase: ECNIH4_07015, ECNIH4_05020.
* 1-Hydroxy-2-methyl-2-butenyl 4-diphosphate => Dimethylallyl diphosphate. Dimethylallyl diphosphate + 2 Oxidized ferredoxin + H2O <=> 1-Hydroxy-2-methyl-2-butenyl 4-diphosphate + 2 Reduced ferredoxin + 2 H+ (R08210, EC 1.17.7.4). Catalysed by 4-hydroxy-3-methylbut-2-en-1-yl diphosphate reductase: ispH.
* trans,trans-Farnesyl diphosphate => di-trans,poly-cis-Undecaprenyl diphosphate. trans,trans-Farnesyl diphosphate + 8 Isopentenyl diphosphate <=> di-trans,poly-cis-Undecaprenyl diphosphate + 8 Diphosphate (R06447, EC 2.5.1.31). Catalysed by undecaprenyl diphosphate synthase: ECNIH4_18670.
* trans,trans-Farnesyl diphosphate => all-trans-Octaprenyl diphosphate. trans,trans-Farnesyl diphosphate + 5 Isopentenyl diphosphate <=> all-trans-Octaprenyl diphosphate + 5 Diphosphate (R09248, EC 2.5.1.90). Catalysed by octaprenyl-diphosphate synthase: ECNIH4_02975.

Modules complete in this genome:
* C10-C20 isoprenoid biosynthesis, bacteria (M00364)
* C5 isoprenoid biosynthesis, non-mevalonate pathway (M00096)
